Reactions with no subsystem in Lactobacillus gallinarum (part 1 of 2)
Subsystem of Lactobacillus gallinarum strain An119 (Tjmoutinho/Lactobacillus), a genome-scale metabolic model of Lactobacillus gallinarum. It holds 271 reactions and 191 genes.

1. isohexadecanoyl-lipoteichoic acid synthesis (n=24), linked, unsubstituted (rxn10297_c), EC 2.7.8.12
   24 CDPglycerol + Diglucosyl-1,2 diisohexadecanoylglycerol <=> 24 CMP + 24 H+ + Isohexadecanoyllipoteichoic acid (n=24), linked, unsubstituted  (cytosol)
   Genes: 52242_._6_._peg_._1808

2. isohexadecanoyl-lipoteichoic acid synthesis (n=24), unlinked, D-alanine substituted (rxn10324_c)
   24 ATP + 24 D-Alanine + Isohexadecanoyllipoteichoic acid (n=24), linked, unsubstituted => 24 PPi + 24 AMP + 48 H+ + Isohexadecanoyllipoteichoic acid (n=24), linked, D-alanine substituted  (cytosol)
   Genes: 52242_._6_._peg_._175

3. isohexadecanoyl-lipoteichoic acid synthesis (n=24), linked, glucose substituted (rxn10306_c), EC 2.4.1.52
   24 UDP-glucose + Isohexadecanoyllipoteichoic acid (n=24), linked, unsubstituted <=> 24 UDP + Isohexadecanoyllipoteichoic acid (n=24), linked, glucose substituted  (cytosol)
   Genes: 52242_._6_._peg_._1812

4. [Acyl-carrier-protein] acetyltransferase (rxn05457_c)
   CoA + Myristoyl-ACP <=> Myristoyl-CoA + ACP  (cytosol)
   Genes: 52242_._6_._peg_._1886

5. stearyl-ACP:[acyl-carrier-protein] transferase (rxn05459_c), EC 2.3.1.3
   CoA + H+ + Octodecanoyl-ACP <=> strcoa + ACP  (cytosol)
   Genes: 52242_._6_._peg_._1886

6. 13-methyl-tetra-decanoyl-ACP:[acyl-carrier-protein] transferase (rxn05453_c), EC 2.3.1.0
   CoA + 2 H+ + 13-methyl-tetra-decanoyl-ACP <=> fa3coa + ACP  (cytosol)
   Genes: 52242_._6_._peg_._1886

7. 2-methylbutanoyl-CoA:[acyl-carrier-protein] transferase (rxn05358_c), EC 2.3.1.0
   2-Methylbutyryl-CoA + ACP <=> CoA + H+ + 2-methylbutyryl-ACP  (cytosol)
   Genes: 52242_._6_._peg_._1886

8. 4-methyl-3-oxo-hexanoyl-ACP:malonyl-[acyl-carrier-protein] C-acyltransferase (decarboxylating) (rxn05359_c), EC 2.3.1.0
   Malonyl-acyl-carrierprotein- + 2-methylbutyryl-ACP => CO2 + ACP + 4-methyl-3-oxo-hexanoyl-ACP  (cytosol)
   Genes: 52242_._6_._peg_._1884 and 52242_._6_._peg_._1888

9. 2-methylpropionyl-CoA:[acyl-carrier-protein] transferase (rxn05408_c), EC 2.3.1.0
   Isobutyryl-CoA + ACP <=> CoA + H+ + isobutyryl-ACP  (cytosol)
   Genes: 52242_._6_._peg_._1886

10. 2-methylpropionyl-ACP:malonyl-[acyl-carrier-protein] C-acyltransferase (decarboxylating) (rxn05409_c), EC 2.3.1.0
   Malonyl-acyl-carrierprotein- + isobutyryl-ACP => CO2 + ACP + 4-methyl-3-oxo-pentanoyl-ACP  (cytosol)
   Genes: 52242_._6_._peg_._1884 and 52242_._6_._peg_._1888

11. 14-methyl-hexa-decanoyl-ACP:[acyl-carrier-protein] transferase (rxn05452_c), EC 2.3.1.0
   CoA + 2 H+ + 14-methyl-hexa-decanoyl-ACP <=> fa12coa + ACP  (cytosol)
   Genes: 52242_._6_._peg_._1886

12. anteisoheptadecanoyl-glycerol-3-phosphate O-acyltransferase (rxn10206_c), EC 2.3.1.15
   Glycerol-3-phosphate + fa12coa => CoA + 1-anteisoheptadecanoyl-sn-glycerol 3-phosphate  (cytosol)

13. anteisoheptadecanoyl-1-acylglycerol-3-phosphate O-acyltransferase (rxn10215_c), EC 2.3.1.51
   fa12coa + 1-anteisoheptadecanoyl-sn-glycerol 3-phosphate => CoA + H+ + 1,2-dianteisoheptadecanoyl-sn-glycerol 3-phosphate  (cytosol)

14. anteisoheptadecanoyl-phosphatidate cytidylyltransferase (rxn10221_c), EC 2.7.7.41
   CTP + 1,2-dianteisoheptadecanoyl-sn-glycerol 3-phosphate <=> PPi + H+ + CDP-1,2-dianteisoheptadecanoylglycerol  (cytosol)
   Genes: 52242_._6_._peg_._699

15. anteisoheptadecanoyl-CDPdiacylglycerol:sn-glycerol-3-phosphate 3-phosphatidyltransferase (rxn10260_c), EC 2.7.8.5
   Glycerol-3-phosphate + CDP-1,2-dianteisoheptadecanoylglycerol <=> CMP + Dianteisoheptadecanoylphosphatidylglycerophosphate  (cytosol)
   Genes: 52242_._6_._peg_._90

16. anteisoheptadecanoyl-Phosphatidylglycerophosphate phosphohydrolase (rxn10266_c), EC 3.1.3.27
   H2O + Dianteisoheptadecanoylphosphatidylglycerophosphate => Phosphate + H+ + Dianteisoheptadecanoylphosphatidylglycerol  (cytosol)

17. anteisoheptadecanoyl-cardiolipin synthase (rxn10338_c)
   2 Dianteisoheptadecanoylphosphatidylglycerol => Glycerol + Anteisoheptadecanoylcardiolipin (B. subtilis)  (cytosol)

18. Glycerophosphodiester phosphodiesterase (Glycerophosphoglycerol) (rxn08669_c), EC 3.1.4.46
   H2O + Glycerophosphoglycerol <=> H+ + Glycerol-3-phosphate + Glycerol  (cytosol)
   Genes: 52242_._6_._peg_._1832 or 52242_._6_._peg_._296 or 52242_._6_._peg_._414

19. isopentadecanoyl-CDPdiacylglycerol:sn-glycerol-3-phosphate 3-phosphatidyltransferase (rxn10262_c), EC 2.7.8.5
   Glycerol-3-phosphate + CDP-1,2-diisopentadecanoylglycerol <=> CMP + Diisopentadecanoylphosphatidylglycerophosphate  (cytosol)
   Genes: 52242_._6_._peg_._90

20. anteisopentadecanoyl-CDPdiacylglycerol:sn-glycerol-3-phosphate 3-phosphatidyltransferase (rxn10263_c), EC 2.7.8.5
   Glycerol-3-phosphate + CDP-1,2-dianteisopentadecanoylglycerol <=> CMP + Dianteisopentadecanoylphosphatidylglycerophosphate  (cytosol)
   Genes: 52242_._6_._peg_._90

21. Phosphatidylglycerol synthase (n-C16:0) (rxn09111_c), EC 2.7.8.5
   Glycerol-3-phosphate + CDP-1,2-dihexadecanoylglycerol <=> CMP + Phosphatidylglycerophosphate dihexadecanoyl  (cytosol)
   Genes: 52242_._6_._peg_._90

22. Phosphatidylglycerol synthase (n-C18:1) (rxn09114_c), EC 2.7.8.5
   Glycerol-3-phosphate + CDP-1,2-dioctadec-11-enoylglycerol <=> CMP + Phosphatidylglycerophosphate dioctadec-11-enoyl  (cytosol)
   Genes: 52242_._6_._peg_._90

23. isohexadecanoyl-CDPdiacylglycerol:sn-glycerol-3-phosphate 3-phosphatidyltransferase (rxn10264_c), EC 2.7.8.5
   Glycerol-3-phosphate + CDP-1,2-diisohexadecanoylglycerol <=> CMP + Diisohexadecanoylphosphatidylglycerophosphate  (cytosol)
   Genes: 52242_._6_._peg_._90

24. Phosphatidylglycerol synthase (n-C18:0) (rxn09113_c), EC 2.7.8.5
   Glycerol-3-phosphate + CDP-1,2-dioctadecanoylglycerol <=> CMP + Phosphatidylglycerophosphate dioctadecanoyl  (cytosol)
   Genes: 52242_._6_._peg_._90

25. Phosphatidylglycerol synthase (n-C14:1) (rxn09110_c), EC 2.7.8.5
   Glycerol-3-phosphate + CDP-1,2-ditetradec-7-enoylglycerol <=> CMP + Phosphatidylglycerophosphate ditetradec-7-enoyl  (cytosol)
   Genes: 52242_._6_._peg_._90

26. Phosphatidylglycerol synthase (n-C14:0) (rxn09109_c), EC 2.7.8.5
   Glycerol-3-phosphate + CDP-1,2-ditetradecanoylglycerol <=> CMP + Phosphatidylglycerophosphate ditetradecanoyl  (cytosol)
   Genes: 52242_._6_._peg_._90

27. isoheptadecanoyl-CDPdiacylglycerol:sn-glycerol-3-phosphate 3-phosphatidyltransferase (rxn10259_c), EC 2.7.8.5
   Glycerol-3-phosphate + CDP-1,2-diisoheptadecanoylglycerol <=> CMP + Diisoheptadecanoylphosphatidylglycerophosphate  (cytosol)
   Genes: 52242_._6_._peg_._90

28. isoheptadecanoyl-Phosphatidylglycerophosphate phosphohydrolase (rxn10265_c), EC 3.1.3.27
   H2O + Diisoheptadecanoylphosphatidylglycerophosphate => Phosphate + H+ + Diisoheptadecanoylphosphatidylglycerol  (cytosol)

29. isoheptadecanoyl-cardiolipin synthase (rxn10337_c)
   2 Diisoheptadecanoylphosphatidylglycerol => Glycerol + Isoheptadecanoylcardiolipin (B. subtilis)  (cytosol)

30. GramPositiveBiomass auto biomass (bio1)
   41.2914 ATP + 0.00793966 NAD + 0.00793966 NADP + 0.00793966 CoA + 0.00793966 FAD + 0.00793966 Pyridoxal phosphate + 0.00793966 S-Adenosyl-L-methionine + 0.261005 L-Glutamate + 0.00793966 Heme + 0.00793966 Mn2+ + 0.409331 Glycine + 0.00793966 Zn2+ + 0.267561 L-Alanine + 0.0424026 GTP + 0.323695 L-Lysine + 0.148326 L-Aspartate + 0.00793966 GSH + 0.00793966 Sulfate + 0.193398 L-Arginine + 0.0261242 CTP + 0.261005 L-Glutamine + 0.216753 L-Serine + 0.00793966 TPP + 0.00793966 Cu2+ + 0.113498 L-Methionine + 0.0282247 UTP + 0.00793966 Ca2+ + 0.0544956 L-Tryptophan + 0.176189 L-Phenylalanine + 41.257 H+ + 0.11104 L-Tyrosine + 0.056954 L-Cysteine + 0.00793966 Tetrahydrofolate + 0.00793966 Cl- + 0.34746 L-Leucine + 0.0170804 dATP + 0.00793966 Putrescine + 0.0819482 L-Histidine + 0.161028 L-Proline + 0.148326 L-Asparagine + 0.00793966 Co2+ + 0.307716 L-Valine + 0.186842 L-Threonine + 0.00793966 Calomide + 0.00793966 10-Formyltetrahydrofolate + 0.00793966 K+ + 0.00793966 Riboflavin + 0.00979672 dGTP + 0.00793966 Mg + 0.00793966 Spermidine + 0.270429 L-Isoleucine + 0.00793966 5-Methyltetrahydrofolate + 0.00979672 dCTP + 0.0170804 TTP + 0.00793966 Siroheme + 0.00180606 Bactoprenyl diphosphate + 0.00793966 Fe2+ + 0.00793966 fe3 + 0.00180606 tcam + 0.00793966 ACP + 0.00793966 2-Demethylmenaquinone 8 + 0.00793966 Menaquinone 8 + 0.00858713 phosphatidylethanolamine dioctadecanoyl + 0.00858713 Phosphatidylglycerol dioctadecanoyl + 0.00793966 Ubiquinone-8 + 0.00180606 Peptidoglycan polymer (n subunits) + 0.00180606 glycerol teichoic acid (n=45), linked, unsubstituted + 0.00180606 glycerol teichoic acid (n=45), linked, D-ala substituted + 0.00180606 glycerol teichoic acid (n=45), linked, glucose substituted + 0.00858713 Diisoheptadecanoylphosphatidylethanolamine + 0.00858713 Dianteisoheptadecanoylphosphatidylethanolamine + 0.00858713 Diisoheptadecanoylphosphatidylglycerol + 0.00858713 Dianteisoheptadecanoylphosphatidylglycerol + 0.00180606 Stearoyllipoteichoic acid (n=24), linked, unsubstituted + 0.00180606 Isoheptadecanoyllipoteichoic acid (n=24), linked, unsubstituted + 0.00180606 Anteisoheptadecanoyllipoteichoic acid (n=24), linked, unsubstituted + 0.00180606 Stearoyllipoteichoic acid (n=24), linked, glucose substituted + 0.00180606 Isoheptadecanoyllipoteichoic acid (n=24), linked, glucose substituted + 0.00180606 Anteisoheptadecanoyllipoteichoic acid (n=24), linked, glucose substituted + 0.00180606 Stearoyllipoteichoic acid (n=24), linked, N-acetyl-D-glucosamine + 0.00180606 Isoheptadecanoyllipoteichoic acid (n=24), linked, N-acetyl-D-glucosamine + 0.00180606 Anteisoheptadecanoyllipoteichoic acid (n=24), linked, N-acetyl-D-glucosamine + 0.00180606 Stearoyllipoteichoic acid (n=24), linked, D-alanine substituted + 0.00180606 Isoheptadecanoyllipoteichoic acid (n=24), linked, D-alanine substituted + 0.00180606 Anteisoheptadecanoyllipoteichoic acid (n=24), linked, D-alanine substituted + 0.00858713 Stearoylcardiolipin (B. subtilis) + 0.00858713 Isoheptadecanoylcardiolipin (B. subtilis) + 0.00858713 Anteisoheptadecanoylcardiolipin (B. subtilis) + Protein biosynthesis + DNA replication + RNA transcription => 45.354 H2O + 41.257 ADP + 41.2491 Phosphate + 0.184901 PPi + 0.00793966 Dimethylbenzimidazole + 0.00793966 Cobinamide + Biomass + 0.00793966 apo-ACP + 0.00722423 Peptidoglycan polymer (n-1 subunits)  (cytosol)

31. Peptidoglycan subunit synthesis (rxn10199_c)
   Undecaprenyl-diphospho-N-acetylmuramoyl--N-acetylglucosamine-L-ala-D-glu-meso-2-6-diaminopimeloyl-D-ala-D-ala + Peptidoglycan polymer (n-1 subunits) <=> Bactoprenyl diphosphate + Peptidoglycan polymer (n subunits)  (cytosol)
   Genes: 52242_._6_._peg_._1059 or 52242_._6_._peg_._1627

32. Teichoic acid (D-alanine substituted) export (rxn10196_c), EC 3.6.3.40
   Prenol-45n teichoic acid-alanine substituted + Peptidoglycan polymer (n-1 subunits) => H+ + Undecaprenylphosphate + glycerol teichoic acid (n=45), linked, D-ala substituted  (cytosol)

33. Teichoic acid (unsubstituted) export (rxn10194_c), EC 3.6.3.40
   Prenol-45n teichoic acid + Peptidoglycan polymer (n-1 subunits) => H+ + Undecaprenylphosphate + glycerol teichoic acid (n=45), linked, unsubstituted  (cytosol)

34. Teichoic acid (glucose substituted) export (rxn10195_c), EC 3.6.3.40
   Prenol-45n teichoic acid-glucose substituted + Peptidoglycan polymer (n-1 subunits) => H+ + Undecaprenylphosphate + glycerol teichoic acid (n=45), linked, glucose substituted  (cytosol)

35. isotetradecanoyl-CDPdiacylglycerol:sn-glycerol-3-phosphate 3-phosphatidyltransferase (rxn10261_c), EC 2.7.8.5
   Glycerol-3-phosphate + CDP-1,2-diisotetradecanoylglycerol <=> CMP + Diisotetradecanoylphosphatidylglycerophosphate  (cytosol)
   Genes: 52242_._6_._peg_._90

36. Phosphatidylglycerol synthase (n-C12:0) (rxn09108_c), EC 2.7.8.5
   Glycerol-3-phosphate + CDP-1,2-didodecanoylglycerol <=> CMP + Phosphatidylglycerophosphate didodecanoyl  (cytosol)
   Genes: 52242_._6_._peg_._90

37. Phosphatidylglycerol synthase (n-C16:1) (rxn09112_c), EC 2.7.8.5
   Glycerol-3-phosphate + CDP-1,2-dihexadec-9-enoylglycerol <=> CMP + Phosphatidylglycerophosphate dihexadec-9-enoyl  (cytosol)
   Genes: 52242_._6_._peg_._90

38. Lysophospholipase L2 (2-acylglycerophosphotidate, n-C18:0) (rxn08822_c), EC 3.1.1.5
   2 H+ + Glycerol-3-phosphate + ocdca => H2O + 2-octadecanoyl-sn-glycerol 3-phosphate  (cytosol)

39. Phospholipase A1 (phosphatidate, n-C18:0) (periplasm) (rxn09128_c), EC 3.1.1.32
   H+ + ocdca + 2-octadecanoyl-sn-glycerol 3-phosphate => H2O + 1,2-dioctadecanoyl-sn-glycerol 3-phosphate  (cytosol)

40. CDP-diacylglycerol synthetase (n-C18:0) (rxn08311_c), EC 2.7.7.41
   CTP + 1,2-dioctadecanoyl-sn-glycerol 3-phosphate <=> PPi + H+ + CDP-1,2-dioctadecanoylglycerol  (cytosol)
   Genes: 52242_._6_._peg_._699

41. diacylglycerol kinase (n-C18:0) (rxn08299_c), EC 2.7.1.107
   ADP + 1,2-dioctadecanoyl-sn-glycerol 3-phosphate => ATP + 1,2-Diacyl-sn-glycerol dioctadecanoyl  (cytosol)

42. stearoyl-UDP-glucosyltransferase (monoglucosyl) (rxn10282_c)
   UDP-glucose + 1,2-Diacyl-sn-glycerol dioctadecanoyl => UDP + Monoglucosyl-1,2 distearoylglycerol  (cytosol)

43. stearoyl-UDP-glucosyltransferase (diglucosyl) (rxn10273_c)
   UDP-glucose + Monoglucosyl-1,2 distearoylglycerol => UDP + Diglucosyl-1,2 distearoylglycerol  (cytosol)

44. stearoyl-lipoteichoic acid synthesis (n=24), linked, unsubstituted (rxn10291_c), EC 2.7.8.12
   24 CDPglycerol + Diglucosyl-1,2 distearoylglycerol <=> 24 CMP + 24 H+ + Stearoyllipoteichoic acid (n=24), linked, unsubstituted  (cytosol)
   Genes: 52242_._6_._peg_._1808

45. stearoyl-lipoteichoic acid synthesis (n=24), linked, glucose substituted (rxn10300_c), EC 2.4.1.52
   24 UDP-glucose + Stearoyllipoteichoic acid (n=24), linked, unsubstituted <=> 24 UDP + Stearoyllipoteichoic acid (n=24), linked, glucose substituted  (cytosol)
   Genes: 52242_._6_._peg_._1812

46. stearoyl-lipoteichoic acid synthesis (n=24), unlinked, D-alanine substituted (rxn10318_c)
   24 ATP + 24 D-Alanine + Stearoyllipoteichoic acid (n=24), linked, unsubstituted => 24 PPi + 24 AMP + 48 H+ + Stearoyllipoteichoic acid (n=24), linked, D-alanine substituted  (cytosol)
   Genes: 52242_._6_._peg_._175

47. stearoyl-lipoteichoic acid synthesis (n=24), linked, N-acetylglucosamine substituted (rxn10309_c), EC 2.7.8.-
   24 UDP-N-acetylglucosamine + Stearoyllipoteichoic acid (n=24), linked, unsubstituted => 24 UDP + Stearoyllipoteichoic acid (n=24), linked, N-acetyl-D-glucosamine  (cytosol)

48. isoheptadecanoyl-glycerol-3-phosphate O-acyltransferase (rxn10205_c), EC 2.3.1.15
   Glycerol-3-phosphate + fa11coa => CoA + 1-isoheptadecanoyl-sn-glycerol 3-phosphate  (cytosol)

49. isoheptadecanoyl-1-acylglycerol-3-phosphate O-acyltransferase (rxn10214_c), EC 2.3.1.51
   fa11coa + 1-isoheptadecanoyl-sn-glycerol 3-phosphate => CoA + H+ + 1,2-diisoheptadecanoyl-sn-glycerol 3-phosphate  (cytosol)

50. isoheptadecanoyl-phosphatidate cytidylyltransferase (rxn10220_c), EC 2.7.7.41
   CTP + 1,2-diisoheptadecanoyl-sn-glycerol 3-phosphate <=> PPi + H+ + CDP-1,2-diisoheptadecanoylglycerol  (cytosol)
   Genes: 52242_._6_._peg_._699

51. isoheptadecanoyl-CDPdiacylglycerol-serine O-phosphatidyltransferase (rxn10226_c), EC 2.7.8.8
   L-Serine + CDP-1,2-diisoheptadecanoylglycerol => CMP + 2 H+ + Diisoheptadecanoylphosphatidylserine  (cytosol)

52. isoheptadecanoyl-phosphatidylserine decarboxylase (rxn10232_c), EC 4.1.1.65
   2 H+ + Diisoheptadecanoylphosphatidylserine => CO2 + Diisoheptadecanoylphosphatidylethanolamine  (cytosol)

53. isoheptadecanoyl-Diacylglycerol kinase (rxn10253_c), EC 2.7.1.107
   ADP + 1,2-diisoheptadecanoyl-sn-glycerol 3-phosphate => ATP + 1,2-Diisoheptadecanoyl-sn-glycerol  (cytosol)

54. isoheptadecanoyl-UDP-glucosyltransferase (monoglucosyl) (rxn10283_c)
   UDP-glucose + 1,2-Diisoheptadecanoyl-sn-glycerol => UDP + Monoglucosyl-1,2 diisoheptadecanoylglycerol  (cytosol)

55. isoheptadecanoyl-UDP-glucosyltransferase (diglucosyl) (rxn10274_c)
   UDP-glucose + Monoglucosyl-1,2 diisoheptadecanoylglycerol => UDP + Diglucosyl-1,2 diisoheptadecanoylglycerol  (cytosol)

56. isoheptadecanoyl-lipoteichoic acid synthesis (n=24), linked, unsubstituted (rxn10292_c), EC 2.7.8.12
   24 CDPglycerol + Diglucosyl-1,2 diisoheptadecanoylglycerol <=> 24 CMP + 24 H+ + Isoheptadecanoyllipoteichoic acid (n=24), linked, unsubstituted  (cytosol)
   Genes: 52242_._6_._peg_._1808

57. isoheptadecanoyl-lipoteichoic acid synthesis (n=24), linked, glucose substituted (rxn10301_c), EC 2.4.1.52
   24 UDP-glucose + Isoheptadecanoyllipoteichoic acid (n=24), linked, unsubstituted <=> 24 UDP + Isoheptadecanoyllipoteichoic acid (n=24), linked, glucose substituted  (cytosol)
   Genes: 52242_._6_._peg_._1812

58. isoheptadecanoyl-lipoteichoic acid synthesis (n=24), unlinked, D-alanine substituted (rxn10319_c)
   24 ATP + 24 D-Alanine + Isoheptadecanoyllipoteichoic acid (n=24), linked, unsubstituted => 24 PPi + 24 AMP + 48 H+ + Isoheptadecanoyllipoteichoic acid (n=24), linked, D-alanine substituted  (cytosol)
   Genes: 52242_._6_._peg_._175

59. isoheptadecanoyl-lipoteichoic acid synthesis (n=24), linked, N-acetylglucosamine substituted (rxn10310_c), EC 2.7.8.-
   24 UDP-N-acetylglucosamine + Isoheptadecanoyllipoteichoic acid (n=24), linked, unsubstituted => 24 UDP + Isoheptadecanoyllipoteichoic acid (n=24), linked, N-acetyl-D-glucosamine  (cytosol)

60. anteisoheptadecanoyl-CDPdiacylglycerol-serine O-phosphatidyltransferase (rxn10227_c), EC 2.7.8.8
   L-Serine + CDP-1,2-dianteisoheptadecanoylglycerol => CMP + 2 H+ + Dianteisoheptadecanoylphosphatidylserine  (cytosol)

61. anteisoheptadecanoyl-phosphatidylserine decarboxylase (rxn10233_c), EC 4.1.1.65
   2 H+ + Dianteisoheptadecanoylphosphatidylserine => CO2 + Dianteisoheptadecanoylphosphatidylethanolamine  (cytosol)

62. anteisoheptadecanoyl-Diacylglycerol kinase (rxn10254_c), EC 2.7.1.107
   ADP + 1,2-dianteisoheptadecanoyl-sn-glycerol 3-phosphate => ATP + 1,2-Dianteisoheptadecanoyl-sn-glycerol  (cytosol)

63. anteisoheptadecanoyl-UDP-glucosyltransferase (monoglucosyl) (rxn10284_c)
   UDP-glucose + 1,2-Dianteisoheptadecanoyl-sn-glycerol => UDP + Monoglucosyl-1,2 dianteisoheptadecanoylglycerol  (cytosol)

64. anteisoheptadecanoyl-UDP-glucosyltransferase (diglucosyl) (rxn10275_c)
   UDP-glucose + Monoglucosyl-1,2 dianteisoheptadecanoylglycerol => UDP + Diglucosyl-1,2 dianteisoheptadecanoylglycerol  (cytosol)

65. anteisoheptadecanoyl-lipoteichoic acid synthesis (n=24), linked, unsubstituted (rxn10293_c), EC 2.7.8.12
   24 CDPglycerol + Diglucosyl-1,2 dianteisoheptadecanoylglycerol <=> 24 CMP + 24 H+ + Anteisoheptadecanoyllipoteichoic acid (n=24), linked, unsubstituted  (cytosol)
   Genes: 52242_._6_._peg_._1808

66. anteisoheptadecanoyl-lipoteichoic acid synthesis (n=24), linked, glucose substituted (rxn10302_c), EC 2.4.1.52
   24 UDP-glucose + Anteisoheptadecanoyllipoteichoic acid (n=24), linked, unsubstituted <=> 24 UDP + Anteisoheptadecanoyllipoteichoic acid (n=24), linked, glucose substituted  (cytosol)
   Genes: 52242_._6_._peg_._1812

67. anteisoheptadecanoyl-lipoteichoic acid synthesis (n=24), unlinked, D-alanine substituted (rxn10320_c)
   24 ATP + 24 D-Alanine + Anteisoheptadecanoyllipoteichoic acid (n=24), linked, unsubstituted => 24 PPi + 24 AMP + 48 H+ + Anteisoheptadecanoyllipoteichoic acid (n=24), linked, D-alanine substituted  (cytosol)
   Genes: 52242_._6_._peg_._175

68. anteisoheptadecanoyl-lipoteichoic acid synthesis (n=24), linked, N-acetylglucosamine substituted (rxn10311_c), EC 2.7.8.-
   24 UDP-N-acetylglucosamine + Anteisoheptadecanoyllipoteichoic acid (n=24), linked, unsubstituted => 24 UDP + Anteisoheptadecanoyllipoteichoic acid (n=24), linked, N-acetyl-D-glucosamine  (cytosol)

69. 12-methyl-tetra-decanoyl-ACP:[acyl-carrier-protein] transferase (rxn05451_c), EC 2.3.1.0
   CoA + 2 H+ + 12-methyl-tetra-decanoyl-ACP <=> fa4coa + ACP  (cytosol)
   Genes: 52242_._6_._peg_._1886

70. 12-methyl-tridecanoyl-ACP:[acyl-carrier-protein] transferase (rxn05455_c), EC 2.3.1.0
   CoA + 2 H+ + 12-methyl-tridecanoyl-ACP <=> fa1coa + ACP  (cytosol)
   Genes: 52242_._6_._peg_._1886

71. 15-methyl-hexa-decanoyl-ACP:[acyl-carrier-protein] transferase (rxn05454_c), EC 2.3.1.0
   CoA + 2 H+ + 15-methyl-hexa-decanoyl-ACP <=> fa11coa + ACP  (cytosol)
   Genes: 52242_._6_._peg_._1886

72. 14-methyl-pentadecanoyl-ACP:[acyl-carrier-protein] transferase (rxn05456_c), EC 2.3.1.0
   CoA + 2 H+ + 14-methyl-pentadecanoyl-ACP <=> fa6coa + ACP  (cytosol)
   Genes: 52242_._6_._peg_._1886

73. 3-methylbutanoyl-CoA:[acyl-carrier-protein] transferase (rxn05383_c), EC 2.3.1.0
   Isovaleryl-CoA + ACP <=> CoA + H+ + isovaleryl-ACP  (cytosol)
   Genes: 52242_._6_._peg_._1886

74. 3-methylbutanoyl-ACP:malonyl-[acyl-carrier-protein] C-acyltransferase (decarboxylating) (rxn05384_c), EC 2.3.1.0
   Malonyl-acyl-carrierprotein- + isovaleryl-ACP => CO2 + ACP + 5-methyl-3-oxo-hexanoyl-ACP  (cytosol)
   Genes: 52242_._6_._peg_._1884 and 52242_._6_._peg_._1888

75. 5-methyl-3-oxo-hexanoyl-ACP:NADP+ oxidoreductase (rxn05385_c), EC 1.1.1.0
   NADPH + H+ + 5-methyl-3-oxo-hexanoyl-ACP => NADP + 5-methyl-3-hydroxy-hexanoyl-ACP  (cytosol)

76. 5-methyl-3-hydroxy-hexanoyl-ACP hydro-lyase (rxn05386_c), EC 4.2.1.0
   5-methyl-3-hydroxy-hexanoyl-ACP => H2O + 5-methyl-trans-hex-2-enoyl-ACP  (cytosol)

77. 5-methyl-trans-hex-2-enoyl-ACP:NAD+ oxidoreductase (A-specific) (rxn05439_c), EC 1.3.1.0
   NADH + H+ + 5-methyl-trans-hex-2-enoyl-ACP => NAD + 5-methyl-hexanoyl-ACP  (cytosol)
   Genes: 52242_._6_._peg_._1878

78. 5-methyl-hexanoyl-ACP:malonyl-[acyl-carrier-protein] C-acyltransferase (decarboxylating) (rxn05388_c), EC 2.3.1.0
   Malonyl-acyl-carrierprotein- + 5-methyl-hexanoyl-ACP => CO2 + ACP + 7-methyl-3-oxo-octanoyl-ACP  (cytosol)
   Genes: 52242_._6_._peg_._1884 and 52242_._6_._peg_._1888

79. 7-methyl-3-oxo-octanoyl-ACP:NADP+ oxidoreductase (rxn05389_c), EC 1.1.1.0
   NADPH + H+ + 7-methyl-3-oxo-octanoyl-ACP => NADP + 7-methyl-3-hydroxy-octanoyl-ACP  (cytosol)

80. 7-methyl-3-hydroxy-octanoyl-ACP hydro-lyase (rxn05390_c), EC 4.2.1.0
   7-methyl-3-hydroxy-octanoyl-ACP => H2O + 7-methyl-trans-oct-2-enoyl-ACP  (cytosol)

81. 7-methyl-trans-oct-2-enoyl-ACP:NAD+ oxidoreductase (A-specific) (rxn05440_c), EC 1.3.1.0
   NADH + H+ + 7-methyl-trans-oct-2-enoyl-ACP => NAD + 7-methyl-octanoyl-ACP  (cytosol)
   Genes: 52242_._6_._peg_._1878

82. 7-methyl-octanoyl-ACP:malonyl-[acyl-carrier-protein] C-acyltransferase (decarboxylating) (rxn05392_c), EC 2.3.1.0
   Malonyl-acyl-carrierprotein- + 7-methyl-octanoyl-ACP => CO2 + ACP + 9-methyl-3-oxo-decanoyl-ACP  (cytosol)
   Genes: 52242_._6_._peg_._1884 and 52242_._6_._peg_._1888

83. 9-methyl-3-oxo-decanoyl-ACP:NADP+ oxidoreductase (rxn05393_c), EC 1.1.1.0
   NADPH + H+ + 9-methyl-3-oxo-decanoyl-ACP => NADP + 9-methyl-3-hydroxy-decanoyl-ACP  (cytosol)

84. 9-methyl-3-hydroxy-decanoyl-ACP hydro-lyase (rxn05394_c), EC 4.2.1.0
   9-methyl-3-hydroxy-decanoyl-ACP => H2O + 9-methyl-trans-dec-2-enoyl-ACP  (cytosol)

85. 9-methyl-trans-dec-2-enoyl-ACP:NAD+ oxidoreductase (A-specific) (rxn05441_c), EC 1.3.1.0
   NADH + H+ + 9-methyl-trans-dec-2-enoyl-ACP => NAD + 9-methyl-decanoyl-ACP  (cytosol)
   Genes: 52242_._6_._peg_._1878

86. 9-methyl-decanoyl-ACP:malonyl-[acyl-carrier-protein] C-acyltransferase (decarboxylating) (rxn05396_c), EC 2.3.1.0
   Malonyl-acyl-carrierprotein- + 9-methyl-decanoyl-ACP => CO2 + ACP + 11-methyl-3-oxo-dodecanoyl-ACP  (cytosol)
   Genes: 52242_._6_._peg_._1884 and 52242_._6_._peg_._1888

87. 11-methyl-3-oxo-dodecanoyl-ACP:NADP+ oxidoreductase (rxn05397_c), EC 1.1.1.0
   NADPH + H+ + 11-methyl-3-oxo-dodecanoyl-ACP => NADP + 11-methyl-3-hydroxy-dodecanoyl-ACP  (cytosol)

88. 11-methyl-3-hydroxy-dodecanoyl-ACP hydro-lyase (rxn05398_c), EC 4.2.1.0
   11-methyl-3-hydroxy-dodecanoyl-ACP => H2O + 11-methyl-trans-dodec-2-enoyl-ACP  (cytosol)

89. 11-methyl-trans-dodec-2-enoyl-ACP:NAD+ oxidoreductase (A-specific) (rxn05442_c), EC 1.3.1.0
   NADH + H+ + 11-methyl-trans-dodec-2-enoyl-ACP => NAD + 11-methyl-dodecanoyl-ACP  (cytosol)
   Genes: 52242_._6_._peg_._1878

90. 11-methyl-dodecanoyl-ACP:malonyl-[acyl-carrier-protein] C-acyltransferase (decarboxylating) (rxn05400_c), EC 2.3.1.0
   Malonyl-acyl-carrierprotein- + 11-methyl-dodecanoyl-ACP => CO2 + ACP + 13-methyl-3-oxo-tetra-decanoyl-ACP  (cytosol)
   Genes: 52242_._6_._peg_._1884 and 52242_._6_._peg_._1888

91. 13-methyl-3-oxo-tetra-decanoyl-ACP:NADP+ oxidoreductase (rxn05401_c), EC 1.1.1.0
   NADPH + H+ + 13-methyl-3-oxo-tetra-decanoyl-ACP => NADP + 13-methyl-3-hydroxy-tetra-decanoyl-ACP  (cytosol)

92. 13-methyl-3-hydroxy-tetra-decanoyl-ACP hydro-lyase (rxn05402_c), EC 4.2.1.0
   13-methyl-3-hydroxy-tetra-decanoyl-ACP => H2O + 13-methyl-trans-tetra-dec-2-enoyl-ACP  (cytosol)

93. 13-methyl-trans-tetra-dec-2-enoyl-ACP:NAD+ oxidoreductase (A-specific) (rxn05443_c), EC 1.3.1.0
   NADH + H+ + 13-methyl-trans-tetra-dec-2-enoyl-ACP => NAD + 13-methyl-tetra-decanoyl-ACP  (cytosol)
   Genes: 52242_._6_._peg_._1878

94. 13-methyl-tetra-decanoyl-ACP:malonyl-[acyl-carrier-protein] C-acyltransferase (decarboxylating) (rxn05404_c), EC 2.3.1.0
   Malonyl-acyl-carrierprotein- + 13-methyl-tetra-decanoyl-ACP => CO2 + ACP + 15-methyl-3-oxo-hexa-decanoyl-ACP  (cytosol)
   Genes: 52242_._6_._peg_._1884 and 52242_._6_._peg_._1888

95. 15-methyl-3-oxo-hexa-decanoyl-ACP:NADP+ oxidoreductase (rxn05405_c), EC 1.1.1.0
   NADPH + H+ + 15-methyl-3-oxo-hexa-decanoyl-ACP => NADP + 15-methyl-3-hydroxy-hexa-decanoyl-ACP  (cytosol)

96. 15-methyl-3-hydroxy-hexa-decanoyl-ACP hydro-lyase (rxn05406_c), EC 4.2.1.0
   15-methyl-3-hydroxy-hexa-decanoyl-ACP => H2O + 15-methyl-trans-hexa-dec-2-enoyl-ACP  (cytosol)

97. 15-methyl-trans-hexa-dec-2-enoyl-ACP:NAD+ oxidoreductase (A-specific) (rxn05444_c), EC 1.3.1.0
   NADH + H+ + 15-methyl-trans-hexa-dec-2-enoyl-ACP => NAD + 15-methyl-hexa-decanoyl-ACP  (cytosol)
   Genes: 52242_._6_._peg_._1878

98. 4-methyl-3-oxo-hexanoyl-ACP:NADP+ oxidoreductase (rxn05360_c), EC 1.1.1.0
   NADPH + H+ + 4-methyl-3-oxo-hexanoyl-ACP => NADP + 4-methyl-3-hydroxy-hexanoyl-ACP  (cytosol)

99. 4-methyl-3-hydroxy-hexanoyl-ACP hydro-lyase (rxn05361_c), EC 4.2.1.0
   4-methyl-3-hydroxy-hexanoyl-ACP => H2O + 4-methyl-trans-hex-2-enoyl-ACP  (cytosol)

100. 4-methyl-trans-hex-2-enoyl-ACP:NAD+ oxidoreductase (A-specific) (rxn05433_c), EC 1.3.1.0
   NADH + H+ + 4-methyl-trans-hex-2-enoyl-ACP => NAD + 4-methyl-hexanoyl-ACP  (cytosol)
   Genes: 52242_._6_._peg_._1878

101. 4-methyl-hexanoyl-ACP:malonyl-[acyl-carrier-protein] C-acyltransferase (decarboxylating) (rxn05363_c), EC 2.3.1.0
   Malonyl-acyl-carrierprotein- + 4-methyl-hexanoyl-ACP => CO2 + ACP + 6-methyl-3-oxo-octanoyl-ACP  (cytosol)
   Genes: 52242_._6_._peg_._1884 and 52242_._6_._peg_._1888

102. 6-methyl-3-oxo-octanoyl-ACP:NADP+ oxidoreductase (rxn05364_c), EC 1.1.1.0
   NADPH + H+ + 6-methyl-3-oxo-octanoyl-ACP => NADP + 6-methyl-3-hydroxy-octanoyl-ACP  (cytosol)

103. 6-methyl-3-hydroxy-octanoyl-ACP hydro-lyase (rxn05365_c), EC 4.2.1.0
   6-methyl-3-hydroxy-octanoyl-ACP => H2O + 6-methyl-trans-oct-2-enoyl-ACP  (cytosol)

104. 6-methyl-trans-oct-2-enoyl-ACP:NAD+ oxidoreductase (A-specific) (rxn05434_c), EC 1.3.1.0
   NADH + H+ + 6-methyl-trans-oct-2-enoyl-ACP => NAD + 6-methyl-octanoyl-ACP  (cytosol)
   Genes: 52242_._6_._peg_._1878

105. 6-methyl-octanoyl-ACP:malonyl-[acyl-carrier-protein] C-acyltransferase (decarboxylating) (rxn05367_c), EC 2.3.1.0
   Malonyl-acyl-carrierprotein- + 6-methyl-octanoyl-ACP => CO2 + ACP + 8-methyl-3-oxo-decanoyl-ACP  (cytosol)
   Genes: 52242_._6_._peg_._1884 and 52242_._6_._peg_._1888

106. 8-methyl-3-oxo-decanoyl-ACP:NADP+ oxidoreductase (rxn05368_c), EC 1.1.1.0
   NADPH + H+ + 8-methyl-3-oxo-decanoyl-ACP => NADP + 8-methyl-3-hydroxy-decanoyl-ACP  (cytosol)

107. 8-methyl-3-hydroxy-decanoyl-ACP hydro-lyase (rxn05369_c), EC 4.2.1.0
   8-methyl-3-hydroxy-decanoyl-ACP => H2O + 8-methyl-trans-dec-2-enoyl-ACP  (cytosol)

108. 8-methyl-trans-dec-2-enoyl-ACP:NAD+ oxidoreductase (A-specific) (rxn05435_c), EC 1.3.1.0
   NADH + H+ + 8-methyl-trans-dec-2-enoyl-ACP => NAD + 8-methyl-decanoyl-ACP  (cytosol)
   Genes: 52242_._6_._peg_._1878

109. 8-methyl-decanoyl-ACP:malonyl-[acyl-carrier-protein] C-acyltransferase (decarboxylating) (rxn05371_c), EC 2.3.1.0
   Malonyl-acyl-carrierprotein- + 8-methyl-decanoyl-ACP => CO2 + ACP + 10-methyl-3-oxo-dodecanoyl-ACP  (cytosol)
   Genes: 52242_._6_._peg_._1884 and 52242_._6_._peg_._1888

110. 10-methyl-3-oxo-dodecanoyl-ACP:NADP+ oxidoreductase (rxn05372_c), EC 1.1.1.0
   NADPH + H+ + 10-methyl-3-oxo-dodecanoyl-ACP => NADP + 10-methyl-3-hydroxy-dodecanoyl-ACP  (cytosol)

111. 10-methyl-3-hydroxy-dodecanoyl-ACP hydro-lyase (rxn05373_c), EC 4.2.1.0
   10-methyl-3-hydroxy-dodecanoyl-ACP => H2O + 10-methyl-trans-dodec-2-enoyl-ACP  (cytosol)

112. 10-methyl-trans-dodec-2-enoyl-ACP:NAD+ oxidoreductase (A-specific) (rxn05436_c), EC 1.3.1.0
   NADH + H+ + 10-methyl-trans-dodec-2-enoyl-ACP => NAD + 10-methyl-dodecanoyl-ACP  (cytosol)
   Genes: 52242_._6_._peg_._1878

113. 10-methyl-dodecanoyl-ACP:malonyl-[acyl-carrier-protein] C-acyltransferase (decarboxylating) (rxn05375_c), EC 2.3.1.0
   Malonyl-acyl-carrierprotein- + 10-methyl-dodecanoyl-ACP => CO2 + ACP + 12-methyl-3-oxo-tetra-decanoyl-ACP  (cytosol)
   Genes: 52242_._6_._peg_._1884 and 52242_._6_._peg_._1888

114. 12-methyl-3-oxo-tetra-decanoyl-ACP:NADP+ oxidoreductase (rxn05376_c), EC 1.1.1.0
   NADPH + H+ + 12-methyl-3-oxo-tetra-decanoyl-ACP => NADP + 12-methyl-3-hydroxy-tetra-decanoyl-ACP  (cytosol)

115. 12-methyl-3-hydroxy-tetra-decanoyl-ACP hydro-lyase (rxn05377_c), EC 4.2.1.0
   12-methyl-3-hydroxy-tetra-decanoyl-ACP => H2O + 12-methyl-trans-tetra-dec-2-enoyl-ACP  (cytosol)

116. 12-methyl-trans-tetra-dec-2-enoyl-ACP:NAD+ oxidoreductase (A-specific) (rxn05437_c), EC 1.3.1.0
   NADH + H+ + 12-methyl-trans-tetra-dec-2-enoyl-ACP => NAD + 12-methyl-tetra-decanoyl-ACP  (cytosol)
   Genes: 52242_._6_._peg_._1878

117. 12-methyl-tetra-decanoyl-ACP:malonyl-[acyl-carrier-protein] C-acyltransferase (decarboxylating) (rxn05379_c), EC 2.3.1.0
   Malonyl-acyl-carrierprotein- + 12-methyl-tetra-decanoyl-ACP => CO2 + ACP + 14-methyl-3-oxo-hexa-decanoyl-ACP  (cytosol)
   Genes: 52242_._6_._peg_._1884 and 52242_._6_._peg_._1888

118. 14-methyl-3-oxo-hexa-decanoyl-ACP:NADP+ oxidoreductase (rxn05380_c), EC 1.1.1.0
   NADPH + H+ + 14-methyl-3-oxo-hexa-decanoyl-ACP => NADP + 14-methyl-3-hydroxy-hexa-decanoyl-ACP  (cytosol)

119. 14-methyl-3-hydroxy-hexa-decanoyl-ACP hydro-lyase (rxn05381_c), EC 4.2.1.0
   14-methyl-3-hydroxy-hexa-decanoyl-ACP => H2O + 14-methyl-trans-hexa-dec-2-enoyl-ACP  (cytosol)

120. 14-methyl-trans-hexa-dec-2-enoyl-ACP:NAD+ oxidoreductase (A-specific) (rxn05438_c), EC 1.3.1.0
   NADH + H+ + 14-methyl-trans-hexa-dec-2-enoyl-ACP => NAD + 14-methyl-hexa-decanoyl-ACP  (cytosol)
   Genes: 52242_._6_._peg_._1878

121. DNA replication (rxn13783_c)
   => DNA replication  (cytosol)
   Genes: (52242_._6_._peg_._1921 or 52242_._6_._peg_._322) and 52242_._6_._peg_._1085 and 52242_._6_._peg_._1086 and 52242_._6_._peg_._1378 and 52242_._6_._peg_._1384 and 52242_._6_._peg_._1666 and 52242_._6_._peg_._1803 and 52242_._6_._peg_._1896 and 52242_._6_._peg_._1907 and 52242_._6_._peg_._1914 and 52242_._6_._peg_._1915 and 52242_._6_._peg_._2149 and 52242_._6_._peg_._361 and 52242_._6_._peg_._363 and 52242_._6_._peg_._364 and 52242_._6_._peg_._367 and 52242_._6_._peg_._368 and 52242_._6_._peg_._667 and 52242_._6_._peg_._791

122. aminopeptidase (rxn12637_c), EC 3.4.13.18
   H2O + gly-asp-L <=> Glycine + L-Aspartate  (cytosol)
   Genes: 52242_._6_._peg_._130 or 52242_._6_._peg_._804

123. Gly-Phe aminopeptidase (rxn12846_c), EC 3.4.11.2
   H2O + Gly-Phe <=> Glycine + L-Phenylalanine  (cytosol)
   Genes: 52242_._6_._peg_._130 or 52242_._6_._peg_._804

124. aminopeptidase (rxn12641_c), EC 3.4.13.18
   H2O + L-alanylglycine <=> Glycine + L-Alanine  (cytosol)
   Genes: 52242_._6_._peg_._130 or 52242_._6_._peg_._804

125. Gly-Try aminopeptidase (rxn12847_c), EC 3.4.11.2
   H2O + Gly-Tyr <=> Glycine + L-Tyrosine  (cytosol)
   Genes: 52242_._6_._peg_._130 or 52242_._6_._peg_._804

126. aminopeptidase (rxn12646_c), EC 3.4.13.18
   H2O + Gly-Gln <=> Glycine + L-Glutamine  (cytosol)
   Genes: 52242_._6_._peg_._130 or 52242_._6_._peg_._804

127. Gly-Cys aminopeptidase (rxn12844_c), EC 3.4.11.2
   H2O + Gly-Cys <=> Glycine + L-Cysteine  (cytosol)
   Genes: 52242_._6_._peg_._130 or 52242_._6_._peg_._804

128. methionyl aminopeptidase (rxn12634_c)
   H2O + gly-glu-L <=> L-Glutamate + Glycine  (cytosol)
   Genes: 52242_._6_._peg_._130 or 52242_._6_._peg_._804